One subsystem of AGORA2 Pseudomonas aeruginosa XMG, a genome-scale metabolic model of Pseudomonas aeruginosa XMG, version 2.01: 6 reactions and 2 genes.
Reactions are grouped by the subsystem they have in other AGORA2 strains.

1. Dihydrouracil Dehydrogenase (NADP) (5,6-dihydro-fluorouracil)
   5,6-Dihydro-5-fluorouracil + NADP+ ⇌ 5-Fluorouracil + H+ + NADPH  (cytoplasm)
   Genes: 1169413.3.1239_36.peg

2. Glycerone Phosphate Phosphohydrolase (Fostamatinib), periplasmatic
   O2 [periplasm] + R788 (Fostamatinib) [periplasm] → CO2 [periplasm] + H+ [cytoplasm] + phosphate [cytoplasm] + R406 [periplasm]

3. Cytochrome Cbb3 oxidase (Ubiquinol), periplasmatic
   4 H+ [cytoplasm] + 0.5 O2 [cytoplasm] + Ubiquinol-8 [cytoplasm] → H2O [cytoplasm] + 4 H+ [periplasm] + Ubiquinone-8 [cytoplasm]

4. Cytosine Deaminase (5-Fluorocytosine)
   5-Fluorocytosine + H2O + H+ → 5-Fluorouracil + Ammonium  (cytoplasm)
   Genes: 1169413.3.1241.peg

5. H+/K+ Gastric/Non-Gastric P-ATPase And ABC ATPase, periplasmatic, EC 3.6.3.10, 3.6.3.12
   ATP [cytoplasm] + H2O [cytoplasm] + potassium [periplasm] → ADP [cytoplasm] + H+ [periplasm] + potassium [cytoplasm] + phosphate [cytoplasm]

6. NAD(P) transhydrogenase, periplasmatic, EC 1.6.1.1
   2 H+ [periplasm] + NADH [cytoplasm] + NADP+ [cytoplasm] → 2 H+ [cytoplasm] + NAD+ [cytoplasm] + NADPH [cytoplasm]

Subsystem: Drug metabolism